One subsystem of target_model_Cluster32_terpene_nrps (kaist-sbml/gem), a genome-scale metabolic model of an organism or community that the file does not name: 11 reactions and 14 genes.

- 5-hydroxy-L-tryptophan zwitterion + H+ <=> CO2 + serotonin in the cytoplasm. 5-Hydroxy-L-tryptophan decarboxy-lyase, encoded by SVEN_RS03080.
- O2 + L-Tryptophan <=> indole-3-acetamide + H2O + CO2 in the cytoplasm. L-tryptophan:oxygen 2-oxidoreductase (decarboxylating), encoded by SVEN_RS05105.
- indole-3-acetamide + H2O <=> (indol-3-yl)acetate + Ammonium in the cytoplasm. Indole-3-acetamide amidohydrolase, encoded by SVEN_RS28565.
- NAD+ + H2O + indole-3-acetaldehyde <=> (indol-3-yl)acetate + NADH + 2 H+ in the cytoplasm. Indole-3-acetaldehyde:NAD+ oxidoreductase, encoded by SVEN_RS17835.
- N-Formylanthranilate + H2O <=> Formate + H+ + Anthranilate in the cytoplasm. N-Formylanthranilate amidohydrolase, encoded by SVEN_RS21005.
- Formate + L-Kynurenine + H+ <=> L-Formylkynurenine + H2O in the cytoplasm. N-Formyl-L-kynurenine amidohydrolase, encoded by SVEN_RS21005.
- 5-hydroxy-N-formylkynurenine + H2O <=> Formate + 5-hydroxy-L-kynurenine + H+ in the cytoplasm. Aryl-formylamine amidohydrolase, encoded by SVEN_RS21005.
- 5-hydroxy-L-kynurenine + H+ <=> 5-hydroxykynurenamine + CO2 in the cytoplasm. 5-Hydroxykynurenamine decarboxy-lyase, encoded by SVEN_RS03080.
- H+ + L-Tryptophan <=> tryptaminium + CO2 in the cytoplasm. L-Tryptophan decarboxy-lyase, encoded by SVEN_RS03080.
- H+ + aminocarboxymuconate semialdehyde <=> 2-aminomuconic 6-semialdehyde + CO2 in the cytoplasm. 2-Amino-3-carboxymuconate semialdehyde carboxy-lyase, encoded by SVEN_RS15310 or SVEN_RS18650 or SVEN_RS00290 or SVEN_RS31600 or SVEN_RS14705 or SVEN_RS20985 or SVEN_RS07205 or SVEN_RS07200 or SVEN_RS07660.
- (5-hydroxyindol-3-yl)acetate + NADH + 2 H+ <=> NAD+ + (5-hydroxyindol-3-yl)acetaldehyde + H2O in the cytoplasm. 5-Hydroxyindoleacetaldehyde:NAD+ oxidoreductase, encoded by SVEN_RS17835.

Subsystem: Tryptophan metabolism